Phosphatidylethanolamine Biosynthesis PE(20:5(5Z,8Z,11Z,14Z,17Z)/18:1(11Z)) (PW168673)

Organism: Rattus norvegicus
Category: Metabolic
Propagated by homology from PW016484

Reactions among these elements:
1. Ethanolamine + Adenosine triphosphate => O-Phosphoethanolamine + Adenosine diphosphate + Hydrogen Ion; enzyme: Choline/ethanolamine kinase (Chka)
2. CDP-ethanolamine + DG(20:5(5Z,8Z,11Z,14Z,17Z)/18:1(11Z)/0:0) => Cytidine monophosphate + PE(20:5(5Z,8Z,11Z,14Z,17Z)/18:1(11Z)); enzyme: Choline/ethanolaminephosphotransferase
3. PC(20:5(5Z,8Z,11Z,14Z,17Z)/18:1(11Z)) + L-Serine => Choline + PS(20:5(5Z,8Z,11Z,14Z,17Z)/18:1(11Z)); enzyme: Phosphatidylserine synthase
4. PS(20:5(5Z,8Z,11Z,14Z,17Z)/18:1(11Z)) => PE(20:5(5Z,8Z,11Z,14Z,17Z)/18:1(11Z)) + Carbon dioxide; enzyme: Phosphatidylserine decarboxylase

Proteins:
Choline/ethanolamine kinase; Choline-phosphate cytidylyltransferase B; PhosphatidylSerine SYnthase; Choline/EthanolaminePhosphoTransferase

Genes in the diagram:
Etnk2, Pcyt1b, Ptdss1, Pisd, Selenoi

Metabolites:
Adenosine diphosphate; Adenosine triphosphate; Carbon dioxide; CDP-ethanolamine; Choline; Cytidine monophosphate; Cytidine triphosphate; DG(20:5(5Z,8Z,11Z,14Z,17Z)/18:1(11Z)/0:0); Ethanolamine; Hydrogen Ion; L-Serine; O-Phosphoethanolamine; PC(20:5(5Z,8Z,11Z,14Z,17Z)/18:1(11Z)); PE(20:5(5Z,8Z,11Z,14Z,17Z)/18:1(11Z)); Phosphatidylcholine; PS(20:5(5Z,8Z,11Z,14Z,17Z)/18:1(11Z)); Pyrophosphate

Summary:
Phosphatidylethanolamines (PE) are a class of phospholipids that incorporate a phosphoric acid headgroup into a diacylglycerol backbone. They are the second most abundant phospholipid in eukaryotic cell membranes, and contrary to phosphatidylcholine, it is concentrated with phosphatidylserine in the cell membrane's inner leaflet. In Homo sapiens, there exist two phosphatidylethanolamine biosynthesis pathways. In the visualization, all enzymes that are dark green in colour are membrane-localized. The first pathway synthesizes phosphatidylethanolamine from ethanolamine via the Kennedy pathway. First, the cytosol-localized enzyme choline/ethanolamine kinase catalyzes the conversion of choline into phosphocholine. Second, choline-phosphate cytidylyltransferase, localized to the endoplasmic reticulum membrane, catalyzes the conversion of phosphocholine to CDP-choline. Last, choline/ethanolaminephosphotransferase catalyzes phosphatidylcholine biosynthesis from CDP-choline. It requires either magnesium or manganese ions as cofactors. Phosphatidylethanolamine is also synthesized from phosphatidylserine at the mitochondrial inner membrane by phosphatidylserine decarboxylase. Phosphatidylserine, itself, is synthesized using a base-exchange reaction with phosphatidylcholine. This reaction is catalyzed by phosphatidylserine synthase which is located in the endoplasmic reticulum membrane.